Transport  Peroxisomal in Saccharomyces cerevisiae S288C
Subsystem of iMM904_peroxisome_gpd1-updated_fbc2 (silicolife/yeastchassis), a genome-scale metabolic model of Saccharomyces cerevisiae S288C. It holds 46 reactions and 4 genes.

1. 3 4 hydroxyphenyl pyruvate peroxisomal transport via proton symport (34HPPt2p)
   3 4 Hydroxyphenyl pyruvate [cytosol] + H [cytosol] <-> 3 4 Hydroxyphenyl pyruvate [peroxisome] + H [peroxisome]

2. 4 hydroxy 2 oxoglutarate peroxisomal transport via diffusion (4H2OGLTtp)
   4 Hydroxy 2 oxoglutarate [cytosol] <-> 4 Hydroxy 2 oxoglutarate [peroxisome]

3. acetylcarnitine transport out of peroxisome (ACRNtp)
   O Acetylcarnitine [peroxisome] -> O Acetylcarnitine [cytosol]

4. acetate transport peroxisomal (ACtp)
   Acetate [cytosol] <-> Acetate [peroxisome]

5. AKG transporter peroxisome (AKGtp)
   2 Oxoglutarate [cytosol] <-> 2 Oxoglutarate [peroxisome]

6. aspartate glutamate peroxisomal shuttle (ASPGLUtp)
   L Aspartate [cytosol] + L Glutamate [peroxisome] <-> L Glutamate [cytosol] + L Aspartate [peroxisome]

7. AMPATP transporter peroxisomal (ATP2tp_H)
   ATP [cytosol] + AMP [peroxisome] + H [peroxisome] -> AMP [cytosol] + H [cytosol] + ATP [peroxisome]
   Genes: ANT1 [YPR128C]

8. ADPATP transporter peroxisomal (ATPtp_H)
   ATP [cytosol] + ADP [peroxisome] + H [peroxisome] -> ADP [cytosol] + H [cytosol] + ATP [peroxisome]
   Genes: ANT1 [YPR128C]

9. CO2 peroxisomal transport (CO2tp)
   CO2 [cytosol] <-> CO2 [peroxisome]

10. carnitine acetylcarnitine carrier peroxisomal (CRNCARtp)
   L Carnitine [cytosol] + O Acetylcarnitine [peroxisome] -> O Acetylcarnitine [cytosol] + L Carnitine [peroxisome]

11. carnitine transport into peroxsiome (CRNtp)
   L Carnitine [cytosol] -> L Carnitine [peroxisome]

12. cystathione peroxisomal transport (CYSTtp)
   L Cystathionine [cytosol] <-> L Cystathionine [peroxisome]

13. L erythro 4 hydroxyglutamate peroxisomal transport via diffusion (E4HGLUtp)
   L erythro 4 Hydroxyglutamate [cytosol] <-> L erythro 4 Hydroxyglutamate [peroxisome]

14. fatty acid peroxisomal transport (FA100tp)
   Decanoate n C100 [cytosol] -> Decanoate n C100 [peroxisome]

15. fatty acid peroxisomal transport (FA120tp)
   Dodecanoate n C120 [cytosol] -> Dodecanoate n C120 [peroxisome]

16. fatty acid peroxisomal transport via ABC system (FA140COAabcp)
   Tetradecanoyl CoA n C140CoA [cytosol] + ATP [peroxisome] + H2O [peroxisome] -> ADP [peroxisome] + H [peroxisome] + Phosphate [peroxisome] + Tetradecanoyl CoA n C140CoA [peroxisome]
   Genes: PXA2 [YKL188C] and PXA1 [YPL147W]

17. fatty acid peroxisomal transport (FA140tp)
   tetradecanoate n C140 [cytosol] -> tetradecanoate n C140 [peroxisome]

18. fatty acid peroxisomal transport via ABC system (FA141COAabcp)
   Tetradecenoyl CoA n C141CoA [cytosol] + ATP [peroxisome] + H2O [peroxisome] -> ADP [peroxisome] + H [peroxisome] + Phosphate [peroxisome] + Tetradecenoyl CoA n C141CoA [peroxisome]
   Genes: PXA2 [YKL188C] and PXA1 [YPL147W]

19. fatty acid peroxisomal transport (FA141tp)
   tetradecenoate n C141 [cytosol] -> tetradecenoate n C141 [peroxisome]

20. fatty acyl CoA peroxisomal transport via ABC system (FA160COAabcp)
   Palmitoyl CoA n C160CoA [cytosol] + ATP [peroxisome] + H2O [peroxisome] -> ADP [peroxisome] + H [peroxisome] + Phosphate [peroxisome] + Palmitoyl CoA n C160CoA [peroxisome]
   Genes: PXA2 [YKL188C] and PXA1 [YPL147W]

21. fatty acid peroxisomal transport (FA160tp)
   Hexadecanoate n C160 [cytosol] -> Hexadecanoate n C160 [peroxisome]

22. fatty acyl CoA peroxisomal transport via ABC system (FA161COAabcp)
   Hexadecenoyl CoA n C161CoA [cytosol] + ATP [peroxisome] + H2O [peroxisome] -> ADP [peroxisome] + H [peroxisome] + Hexadecenoyl CoA n C161CoA [peroxisome] + Phosphate [peroxisome]
   Genes: PXA2 [YKL188C] and PXA1 [YPL147W]

23. fatty acid peroxisomal transport (FA161tp)
   Hexadecenoate n C161 [cytosol] -> Hexadecenoate n C161 [peroxisome]

24. fatty acyl CoA transport via ABC system (FA180COAabcp)
   Stearoyl CoA n C180CoA [cytosol] + ATP [peroxisome] + H2O [peroxisome] -> ADP [peroxisome] + H [peroxisome] + Phosphate [peroxisome] + Stearoyl CoA n C180CoA [peroxisome]
   Genes: PXA2 [YKL188C] and PXA1 [YPL147W]

25. fatty acyl CoA peroxisomal transport via ABC system (FA181COAabcp)
   Octadecenoyl CoA n C181CoA [cytosol] + ATP [peroxisome] + H2O [peroxisome] -> ADP [peroxisome] + H [peroxisome] + Octadecenoyl CoA n C181CoA [peroxisome] + Phosphate [peroxisome]
   Genes: PXA2 [YKL188C] and PXA1 [YPL147W]

26. fatty acyl CoA peroxisomal transport via ABC system (FA182COAabcp)
   Octadecynoyl CoA n C182CoA [cytosol] + ATP [peroxisome] + H2O [peroxisome] -> ADP [peroxisome] + H [peroxisome] + Octadecynoyl CoA n C182CoA [peroxisome] + Phosphate [peroxisome]
   Genes: PXA2 [YKL188C] and PXA1 [YPL147W]

27. fatty acid peroxisomal transport (FA240tp)
   tetracosanoate n C240 [cytosol] -> tetracosanoate n C240 [peroxisome]
   Genes: FAT1 [YBR041W]

28. fatty acid peroxisomal transport (FA260tp)
   hexacosanoate n C260 [cytosol] -> hexacosanoate n C260 [peroxisome]
   Genes: FAT1 [YBR041W]

29. fatty acid peroxisomal transport (FA80tp)
   octanoate n C80 [cytosol] -> octanoate n C80 [peroxisome]

30. glyoxylate transport peroxisomal (GLXtp)
   Glyoxylate [cytosol] <-> Glyoxylate [peroxisome]

31. H2O transport peroxisomal (H2Otp)
   H2O [cytosol] <-> H2O [peroxisome]

32. Homocysteine peroxisomal transport via proton symport (HCYSt2p)
   H [cytosol] + L Homocysteine [cytosol] <-> H [peroxisome] + L Homocysteine [peroxisome]

33. fatty acid intracellular transport (HEXCCOAtx)
   Hexacosanoyl CoA n C260CoA [cytosol] <-> Hexacosanoyl CoA n C260CoA [peroxisome]

34. ammonia peroxisomal transport (NH4tp)
   Ammonium [cytosol] <-> Ammonium [peroxisome]

35. NMN peroxisomal transport via proton symport (NMNt2p)
   H [cytosol] + NMN [cytosol] <-> H [peroxisome] + NMN [peroxisome]

36. phosphate peroxisomal transport via proton symport (PIt2p)
   H [cytosol] + Phosphate [cytosol] <-> H [peroxisome] + Phosphate [peroxisome]

37. pyruvate peroxisomal transport via proton symport (PYRt2p)
   H [cytosol] + Pyruvate [cytosol] <-> H [peroxisome] + Pyruvate [peroxisome]

38. oxidized thioredoxin peroxisomal transport via diffusion (TRDOXtp)
   Oxidized thioredoxin [cytosol] <-> Oxidized thioredoxin [peroxisome]

39. reduced thioredoxin peroxisomal transport via diffusion (TRDRDtp)
   Reduced thioredoxin [cytosol] <-> Reduced thioredoxin [peroxisome]

40. fatty acid intracellular transport (TTCCOAtx)
   tetracosanoyl CoA n C240CoA [cytosol] <-> tetracosanoyl CoA n C240CoA [peroxisome]

41. tyrosine peroxisomal transport via proton symport (TYRt2p)
   H [cytosol] + L Tyrosine [cytosol] <-> H [peroxisome] + L Tyrosine [peroxisome]

42. dihydroxyacetone phosphate transport peroxisome (DHAPtp)
   Dihydroxyacetone phosphate [cytosol] -> Dihydroxyacetone phosphate [extra_organism]

43. glycerol 3 phosphate transport peroxisome (GLYC3Ptp)
   Glycerol 3-phosphate [extra_organism] -> Glycerol 3 phosphate [cytosol]

44. citratemalate antiport into peroxisome (CITtap)
   L Malate [cytosol] + Citrate [peroxisome] <-> Citrate [cytosol] + L Malate [peroxisome]

45. citrateisocitrate antiport into peroxisome (CITtcp)
   Citrate [cytosol] + Isocitrate [peroxisome] <-> Isocitrate [cytosol] + Citrate [peroxisome]

46. malateoxaloacetate shuttle (MALOAAtp)
   Oxaloacetate [cytosol] + L Malate [peroxisome] <-> L Malate [cytosol] + Oxaloacetate [peroxisome]

Genes: ANT1, PXA2, PXA1, FAT1